Phosphotransferase system (PTS) - Brucella suis ZW043
KEGG pathway bsw02060
Organism: Brucella suis ZW043 (Prokaryotes > Bacteria > Alphaproteobacteria > Brucella)
Derived from the reference map by orthology, which does not show that the pathway is active here.
Class: Environmental Information Processing > Membrane transport

Interactions and regulation (reference wiring, genes placed by orthology):
  Key: -> activation, -| inhibition, => induced expression, =| repressed expression, --- binding, -+- dissociation, ..> indirect effect, -/- lost interaction, ... state change.
  IY71_10585 [ptsH] -> IY71_10580 [manXa] (phosphorylation)
  IY71_10580 [manXa] is linked to D-Mannose 6-phosphate (relation type not given)
  D-Mannose is linked to IY71_10580 [manXa] (relation type not given)
  Nitrogen is linked to IY71_00935 [ptsN] (relation type not given)

Genes:
  IY71_10585: serine kinase [K02784]
  IY71_10580: PTS fructose transporter subunit IIA [K02793; EC 2.7.1.191]
  IY71_09180: peptidase [K08484; EC 2.7.3.9]
  IY71_00935: nitrogen regulatory protein [K02806; EC 2.7.1.-]
